SRR9275564.asm1 (Gibbons-Lab/2021_microbiome_course_data): Transport, Inner Membrane (part 1 of 2)
Organism: an organism or community that the file does not name
209 reactions and 67 genes.
The model file names no subsystems; reactions are grouped by the subsystem or pathway that their identifiers have in BiGG, VMH, KEGG or MetaCyc, so a group may be only a fragment of its pathway.

- 1,2-Diacyl-sn-glycerol (didodecanoyl, n-C12:0) [periplasm] -> 1,2-Diacyl-sn-glycerol (didodecanoyl, n-C12:0) [cytosol]. 1,2 diacylglycerol transport via flipping (periplasm to cytoplasm, n-C12:0), no gene assigned. MetaNetX MNXR94675.
- 1,2-Diacyl-sn-glycerol (ditetradecanoyl, n-C14:0) [periplasm] -> 1,2-Diacyl-sn-glycerol (ditetradecanoyl, n-C14:0) [cytosol]. 1,2 diacylglycerol transport via flipping (periplasm to cytoplasm, n-C14:0), no gene assigned. MetaNetX MNXR94676.
- 1,2-Diacyl-sn-glycerol (ditetradec-7-enoyl, n-C14:1) [periplasm] -> 1,2-Diacyl-sn-glycerol (ditetradec-7-enoyl, n-C14:1) [cytosol]. 1,2 diacylglycerol transport via flipping (periplasm to cytoplasm, n-C14:1), no gene assigned. MetaNetX MNXR94677.
- 1,2-Diacyl-sn-glycerol (dihexadecanoyl, n-C16:0) [periplasm] -> 1,2-Diacyl-sn-glycerol (dihexadecanoyl, n-C16:0) [cytosol]. 1,2 diacylglycerol transport via flipping (periplasm to cytoplasm, n-C16:0), no gene assigned. MetaNetX MNXR94678.
- 1,2-Diacyl-sn-glycerol (dihexadec-9-enoyl, n-C16:1) [periplasm] -> 1,2-Diacyl-sn-glycerol (dihexadec-9-enoyl, n-C16:1) [cytosol]. 1,2 diacylglycerol transport via flipping (periplasm to cytoplasm, n-C16:1), no gene assigned. MetaNetX MNXR94679.
- 1,2-Diacyl-sn-glycerol (dioctadecanoyl, n-C18:0) [periplasm] -> 1,2-Diacyl-sn-glycerol (dioctadecanoyl, n-C18:0) [cytosol]. 1,2 diacylglycerol transport via flipping (periplasm to cytoplasm, n-C18:0), no gene assigned. MetaNetX MNXR94680.
- 1,2-Diacyl-sn-glycerol (dioctadec-11-enoyl, n-C18:1) [periplasm] -> 1,2-Diacyl-sn-glycerol (dioctadec-11-enoyl, n-C18:1) [cytosol]. 1,2 diacylglycerol transport via flipping (periplasm to cytoplasm, n-C18:1), no gene assigned. MetaNetX MNXR94681.
- (R)-Propane-1,2-diol [periplasm] <-> (R)-Propane-1,2-diol [cytosol]. (R)-Propane-1,2-diol facilitated transport (periplasm), encoded by k141_292_1. MetaNetX MNXR94683.
- (S)-Propane-1,2-diol [periplasm] <-> (S)-Propane-1,2-diol [cytosol]. (S)-Propane-1,2-diol facilitated transport (periplasm), encoded by k141_292_1. MetaNetX MNXR94684.
- 2,5-diketo-D-gluconate [periplasm] + H+ [periplasm] -> 2,5-diketo-D-gluconate [cytosol] + H+ [cytosol]. 2 5 diketo D gluconate transport via proton symport  reversible  periplasm, no gene assigned.
- 2-Acyl-sn-glycero-3-phosphoethanolamine (n-C12:0) [periplasm] -> 2-Acyl-sn-glycero-3-phosphoethanolamine (n-C12:0) [cytosol]. 2-Acyl-sn-glycero-3-phosphoethanolamine (n-C12:0) transporter via facilitated diffusion (periplasm), no gene assigned. MetaNetX MNXR94750.
- 2-Acyl-sn-glycero-3-phosphoethanolamine (n-C14:0) [periplasm] -> 2-Acyl-sn-glycero-3-phosphoethanolamine (n-C14:0) [cytosol]. 2-Acyl-sn-glycero-3-phosphoethanolamine (n-C14:0) transporter via facilitated diffusion (periplasm), no gene assigned. MetaNetX MNXR94751.
- 2-Acyl-sn-glycero-3-phosphoethanolamine (n-C14:1) [periplasm] -> 2-Acyl-sn-glycero-3-phosphoethanolamine (n-C14:1) [cytosol]. 2-Acyl-sn-glycero-3-phosphoethanolamine (n-C14:1) transporter via facilitated diffusion (periplasm), no gene assigned. MetaNetX MNXR94752.
- 2-Acyl-sn-glycero-3-phosphoethanolamine (n-C16:0) [periplasm] -> 2-Acyl-sn-glycero-3-phosphoethanolamine (n-C16:0) [cytosol]. 2-Acyl-sn-glycero-3-phosphoethanolamine (n-C16:0) transporter via facilitated diffusion (periplasm), no gene assigned. MetaNetX MNXR94753.
- 2-Acyl-sn-glycero-3-phosphoethanolamine (n-C16:1) [periplasm] -> 2-Acyl-sn-glycero-3-phosphoethanolamine (n-C16:1) [cytosol]. 2-Acyl-sn-glycero-3-phosphoethanolamine (n-C16:1) transporter via facilitated diffusion (periplasm), no gene assigned. MetaNetX MNXR94754.
- 2-Acyl-sn-glycero-3-phosphoethanolamine (n-C18:0) [periplasm] -> 2-Acyl-sn-glycero-3-phosphoethanolamine (n-C18:0) [cytosol]. 2-Acyl-sn-glycero-3-phosphoethanolamine (n-C18:0) transporter via facilitated diffusion (periplasm), no gene assigned. MetaNetX MNXR94755.
- 2-Acyl-sn-glycero-3-phosphoethanolamine (n-C18:1) [periplasm] -> 2-Acyl-sn-glycero-3-phosphoethanolamine (n-C18:1) [cytosol]. 2-Acyl-sn-glycero-3-phosphoethanolamine (n-C18:1) transporter via facilitated diffusion (periplasm), no gene assigned. MetaNetX MNXR94756.
- 2-Acyl-sn-glycero-3-phosphoglycerol (n-C12:0) [periplasm] -> 2-Acyl-sn-glycero-3-phosphoglycerol (n-C12:0) [cytosol]. 2-Acyl-sn-glycero-3-phosphoglycerol (n-C12:0) transporter via facilitated diffusion (periplasm), no gene assigned. MetaNetX MNXR94764.
- 2-Acyl-sn-glycero-3-phosphoglycerol (n-C14:1) [periplasm] -> 2-Acyl-sn-glycero-3-phosphoglycerol (n-C14:1) [cytosol]. 2-Acyl-sn-glycero-3-phosphoglycerol (n-C14:1) transporter via facilitated diffusion (periplasm), no gene assigned. MetaNetX MNXR94766.
- 2-Acyl-sn-glycero-3-phosphoglycerol (n-C16:1) [periplasm] -> 2-Acyl-sn-glycero-3-phosphoglycerol (n-C16:1) [cytosol]. 2-Acyl-sn-glycero-3-phosphoglycerol (n-C16:1) transporter via facilitated diffusion (periplasm), no gene assigned. MetaNetX MNXR94768.
- 2-Acyl-sn-glycero-3-phosphoglycerol (n-C18:1) [periplasm] -> 2-Acyl-sn-glycero-3-phosphoglycerol (n-C18:1) [cytosol]. 2-Acyl-sn-glycero-3-phosphoglycerol (n-C18:1) transporter via facilitated diffusion (periplasm), no gene assigned. MetaNetX MNXR94770.
- 2-Dehydro-D-gluconate [periplasm] + H+ [periplasm] -> 2-Dehydro-D-gluconate [cytosol] + H+ [cytosol]. 2 ketogluconate transporter, no gene assigned. MetaNetX MNXR94790.
- 4-Hydroxybenzoate [cytosol] + H+ [periplasm] -> 4-Hydroxybenzoate [periplasm] + H+ [cytosol]. 4-hydroxybenzoate transport out via antiporter, encoded by k141_133_85.
- 4 Oxopentanoate [periplasm] + Sodium [periplasm] -> 4 Oxopentanoate [cytosol] + Sodium [cytosol]. 4 Oxopentanoate transport via Na symport, no gene assigned.
- N-Acetyl-D-glucosamine [periplasm] + Phosphoenolpyruvate [cytosol] -> N-Acetyl-D-glucosamine 6-phosphate [cytosol] + Pyruvate [cytosol]. N-Acetyl-D-glucosamine transport via PEP:Pyr PTS  (periplasm), encoded by k141_169_6. MetaNetX MNXR95253.
- Acetate [periplasm] + 2 H+ [periplasm] -> Acetate [cytosol] + 2 H+ [cytosol]. Acetate transport in via proton symport, no gene assigned.
- Adenosine [periplasm] + H+ [periplasm] -> Adenosine [cytosol] + H+ [cytosol]. Adenosine transport in via proton symport (periplasm), encoded by k141_225_203. Rhea 29987, 29988; MetaNetX MNXR95461.
- L-Alanine [periplasm] + ATP [cytosol] + H2O [cytosol] -> ADP [cytosol] + L-Alanine [cytosol] + H+ [cytosol] + Phosphate [cytosol]. L-alanine transport via ABC system (periplasm), encoded by k141_205_33 or (k141_205_33 and k141_225_199). MetaNetX MNXR95703.
- L-Alanine [periplasm] + H+ [periplasm] -> L-Alanine [cytosol] + H+ [cytosol]. L-alanine transport in via proton symport (periplasm), encoded by k141_115_134. Rhea 29443, 29444; MetaNetX MNXR95704.
- L-Alanine [periplasm] + Sodium [periplasm] -> L-Alanine [cytosol] + Sodium [cytosol]. L-alanine transport in via sodium symport (periplasm), encoded by k141_122_83. Rhea 29283, 29284; MetaNetX MNXR95692.
- Ampicillin [periplasm] -> Ampicillin [cytosol]. Ampicilin transport  periplasm, no gene assigned.
- L-Arabinose [periplasm] + H+ [periplasm] -> L-Arabinose [cytosol] + H+ [cytosol]. L-arabinose transport via proton symport (periplasm), encoded by k141_115_148. MetaNetX MNXR95936.
- Agmatine [cytosol] + L-Arginine [periplasm] <-> Agmatine [periplasm] + L-Arginine [cytosol]. Arginine/agmatine antiport (periplasm), no gene assigned. Rhea 29651, 29652; MetaNetX MNXR95938.
- L-Arginine [periplasm] + ATP [cytosol] + H2O [cytosol] -> ADP [cytosol] + L-Arginine [cytosol] + H+ [cytosol] + Phosphate [cytosol]. L-arginine transport via ABC system (periplasm) (EC 3.6.3.21), encoded by k141_103_3 or k141_225_38 or k141_301_191. Rhea 29879, 29880; MetaNetX MNXR95952.
- Arsenate [periplasm] + H+ [periplasm] -> Arsenate [cytosol] + H+ [cytosol]. Arsenate reversible transport via symport (periplasm), encoded by k141_282_90. MetaNetX MNXR96074.
- L-Aspartate [periplasm] + ATP [cytosol] + H2O [cytosol] -> ADP [cytosol] + L-Aspartate [cytosol] + H+ [cytosol] + Phosphate [cytosol]. L-aspartate transport via ABC system (periplasm) (EC 3.6.3.21), encoded by k141_103_3 or k141_120_76 or k141_205_35 or k141_225_38. Rhea 29039, 29040; MetaNetX MNXR96103.
- L-Aspartate [periplasm] <-> L-Aspartate [cytosol]. L-aspartate uptake via facillitated diffusion, encoded by k141_262_45.
- L-Aspartate [periplasm] + Succinate [cytosol] <-> L-Aspartate [cytosol] + Succinate [periplasm]. Succinate:aspartate antiporter (periplasm), encoded by k141_41_48. Rhea 29343, 29344; MetaNetX MNXR104611.
- Succinate [periplasm] <-> Succinate [cytosol]. Succinate transport via diffusion in (periplasm), encoded by k141_262_45.
- Fumarate [periplasm] + Succinate [cytosol] <-> Fumarate [cytosol] + Succinate [periplasm]. Succinate:fumarate antiporter (periplasm), encoded by k141_41_48. Rhea 29323, 29324; MetaNetX MNXR104633.
- Fumarate [periplasm] <-> Fumarate [cytosol]. Fumarate transport via diffusion in (periplasm), encoded by k141_262_45.
- 3 H+ [periplasm] + Succinate [periplasm] -> 3 H+ [cytosol] + Succinate [cytosol]. Succintate transport via proton symport (3 H) (periplasm), encoded by k141_41_48. MetaNetX MNXR104621.
- L-Malate [periplasm] + Succinate [cytosol] <-> L-Malate [cytosol] + Succinate [periplasm]. Succinate:malate antiporter (periplasm), encoded by k141_41_48. Rhea 29327, 29328; MetaNetX MNXR97456.
- Succinate [cytosol] + D-tartrate [periplasm] <-> Succinate [periplasm] + D-tartrate [cytosol]. Succinate:D-tartrate antiporter (periplasm), encoded by k141_41_48. Rhea 34763, 34764; MetaNetX MNXR104642.
- D-tartrate [periplasm] <-> D-tartrate [cytosol]. D Tartrate facilitated transport periplasm, encoded by k141_225_195. Rhea 35199, 35200; MetaNetX MNXR104722.
- L-Aspartate [periplasm] + 3 H+ [periplasm] -> L-Aspartate [cytosol] + 3 H+ [cytosol]. L-asparate transport via proton symport (3 H) (periplasm), encoded by k141_41_48. MetaNetX MNXR96105.
- Benzoate [periplasm] + H+ [periplasm] -> Benzoate [cytosol] + H+ [cytosol]. Benzoate transport in via proton symport (periplasm), no gene assigned. MetaNetX MNXR96371.
- ATP [cytosol] + Calcium [periplasm] + H2O [cytosol] -> ADP [cytosol] + Calcium [cytosol] + H+ [cytosol] + Phosphate [cytosol]. Calcium transport via ABC system (periplasm) (EC 3.6.3.8), encoded by k141_180_12. Rhea 18105, 18106; MetaNetX MNXR96434.
- Chloramphenicol [periplasm] -> Chloramphenicol [cytosol]. Chloramphenicol transport via diffusion  periplasm to cytosol, no gene assigned.
- CO2 [periplasm] <-> CO2 [cytosol]. CO2 transporter via diffusion (periplasm), spontaneous (no gene). MetaNetX MNXR96810.
- ATP [cytosol] + L-Carnitine [periplasm] + H2O [cytosol] -> ADP [cytosol] + L-Carnitine [cytosol] + H+ [cytosol] + Phosphate [cytosol]. L-carnitine transport via ABC system (periplasm), encoded by k141_302_4. Rhea 38719, 38720; MetaNetX MNXR96905.
- ATP [cytosol] + Copper [periplasm] + H2O [cytosol] -> ADP [cytosol] + Copper [cytosol] + H+ [cytosol] + Phosphate [cytosol]. Copper transport via ABC system (periplasm) (EC 3.6.3.4), encoded by k141_362_72 or k141_56_92. Rhea 10376, 10377; MetaNetX MNXR96952.
- Cytidine [periplasm] + H+ [periplasm] -> Cytidine [cytosol] + H+ [cytosol]. Cytidine transport in via proton symport (periplasm), encoded by k141_225_203. Rhea 29983, 29984; MetaNetX MNXR97044.
- Carbon monoxide [periplasm] <-> Carbon monoxide [cytosol]. Co transport via diffusion (periplasm to cytosol), spontaneous (no gene). MetaNetX MNXR96863.
- Deoxyadenosine [periplasm] + H+ [periplasm] -> Deoxyadenosine [cytosol] + H+ [cytosol]. Deoxyadenosine transport in via proton symport (periplasm), encoded by k141_225_203. Rhea 29979, 29980; MetaNetX MNXR97080.
- D-Alanine [periplasm] + ATP [cytosol] + H2O [cytosol] -> ADP [cytosol] + D-Alanine [cytosol] + H+ [cytosol] + Phosphate [cytosol]. D-alanine transport via ABC peptide transporter, encoded by k141_122_113.
- Deoxycytidine [periplasm] + H+ [periplasm] -> Deoxycytidine [cytosol] + H+ [cytosol]. Deoxycytidine transport in via proton symport (periplasm), encoded by k141_225_203. Rhea 29975, 29976; MetaNetX MNXR97209.
- Deoxyguanosine [periplasm] + H+ [periplasm] -> Deoxyguanosine [cytosol] + H+ [cytosol]. Deoxyguanosine transport in via proton symport (periplasm), encoded by k141_225_203. MetaNetX MNXR97325.
- Deoxyinosine [periplasm] + H+ [periplasm] -> Deoxyinosine [cytosol] + H+ [cytosol]. Deoxyinosine transport in via proton symport (periplasm), encoded by k141_225_203. Rhea 29971, 29972; MetaNetX MNXR97465.
- Deoxyuridine [periplasm] + H+ [periplasm] -> Deoxyuridine [cytosol] + H+ [cytosol]. Deoxyuridine transport in via proton symport (periplasm), encoded by k141_225_203. Rhea 29967, 29968; MetaNetX MNXR97820.
- 1-deoxy-D-xylulose [periplasm] + H+ [periplasm] -> 1-deoxy-D-xylulose [cytosol] + H+ [cytosol]. 1-deoxy-d-xyluose transport, no gene assigned. MetaNetX MNXR97834.
- Ethanolamine [periplasm] + H+ [periplasm] -> Ethanolamine [cytosol] + H+ [cytosol]. Ethanolamine transport in via proton symport, encoded by k141_56_101. MetaNetX MNXR97975.
- Ethanol [periplasm] <-> Ethanol [cytosol]. Ethanol reversible transport via diffusion (periplasm), spontaneous (no gene). Rhea 35267, 35268; MetaNetX MNXR97980.
- ATP [cytosol] + CoA [cytosol] + H+ [periplasm] + Isobutyrate [periplasm] -> AMP [cytosol] + H+ [cytosol] + Isobutyryl-CoA [cytosol] + Diphosphate [cytosol]. Fatty-acid--CoA ligase (isobutanoate transport via vectoral Co-A coupling), encoded by k141_180_86. MetaNetX MNXR99199.
- ATP [cytosol] + Butyrate (n-C4:0) [periplasm] + CoA [cytosol] + H+ [periplasm] -> AMP [cytosol] + Butanoyl-CoA [cytosol] + H+ [cytosol] + Diphosphate [cytosol]. Fatty-acid--CoA ligase (butanoate transport via vectoral Co-A coupling), encoded by k141_180_86. MetaNetX MNXR99201.
- 3-Methylbutanoic acid [periplasm] + ATP [cytosol] + CoA [cytosol] + H+ [periplasm] -> AMP [cytosol] + H+ [cytosol] + Isovaleryl-CoA [cytosol] + Diphosphate [cytosol]. Fatty-acid--CoA ligase (isovalerate transport via vectoral Co-A coupling), encoded by k141_180_86. MetaNetX MNXR99202.
- ATP [cytosol] + CoA [cytosol] + H+ [periplasm] + Pentanoate [periplasm] -> AMP [cytosol] + H+ [cytosol] + Diphosphate [cytosol] + Pentanoyl-CoA [cytosol]. Fatty-acid--CoA ligase (pentanoate / valerate transport via vectoral Co-A coupling), encoded by k141_120_27 or k141_180_86 or k141_180_99. MetaNetX MNXR99203.
- Formaldehyde [periplasm] <-> Formaldehyde [cytosol]. Formaldehyde transport via diffusion (periplasm), spontaneous (no gene). MetaNetX MNXR99238.
- Iron (Fe3+) [periplasm] + GTP [cytosol] + H2O [cytosol] -> Iron (Fe3+) [cytosol] + GDP [cytosol] + H+ [cytosol] + Phosphate [cytosol]. Iron (III) transport via ABC system (GTP) (periplasm), encoded by k141_225_96. MetaNetX MNXR99513.
- ATP [cytosol] + Enterochelin [cytosol] + H2O [cytosol] -> ADP [cytosol] + Enterochelin [periplasm] + H+ [cytosol] + Phosphate [cytosol]. Enterochelin transport2 via ABC system periplasm, encoded by k141_115_79. MetaNetX MNXR99542.
- D-Fructose [periplasm] + Phosphoenolpyruvate [cytosol] -> D-Fructose 6-phosphate [cytosol] + Pyruvate [cytosol]. Fructose transport via PEP:Pyr PTS (f6p generating) (periplasm), encoded by k141_169_6. MetaNetX MNXR99662.
- D-Fructose [periplasm] + Phosphoenolpyruvate [cytosol] -> D-Fructose 1-phosphate [cytosol] + Pyruvate [cytosol]. D-fructose transport via PEP:Pyr PTS (periplasm), encoded by k141_169_6. MetaNetX MNXR99661.
- Fumarate [periplasm] + 3 H+ [periplasm] -> Fumarate [cytosol] + 3 H+ [cytosol]. Fumarate transport via proton symport (3 H) (periplasm), encoded by k141_41_48. MetaNetX MNXR99712.
- ATP [cytosol] + Glycerophosphoglycerol [periplasm] + H2O [cytosol] -> ADP [cytosol] + Glycerophosphoglycerol [cytosol] + H+ [cytosol] + Phosphate [cytosol]. Sn-glycerol-3-phosphoglycerol transport via ABC system (periplasm), no gene assigned. MetaNetX MNXR99885.
- ATP [cytosol] + D-Galactose [periplasm] + H2O [cytosol] -> ADP [cytosol] + D-Galactose [cytosol] + H+ [cytosol] + Phosphate [cytosol]. D-galactose transport via ABC system (periplasm) (EC 3.6.3.17), encoded by k141_199_41 or k141_301_109. MetaNetX MNXR100023.
- D-Galactose [periplasm] + H+ [periplasm] -> D-Galactose [cytosol] + H+ [cytosol]. D-galactose transport in via proton symport (periplasm), encoded by k141_115_148. Rhea 29019, 29020; MetaNetX MNXR100026.
- D-Glucose [periplasm] + Phosphoenolpyruvate [cytosol] -> D-Glucose 6-phosphate [cytosol] + Pyruvate [cytosol]. D-glucose transport via PEP:Pyr PTS (periplasm), encoded by k141_169_6. MetaNetX MNXR100237.
- D-Glucose [periplasm] + H+ [periplasm] -> D-Glucose [cytosol] + H+ [cytosol]. D-glucose transport in via proton symport (periplasm), encoded by k141_115_148 or k141_201_39. MetaNetX MNXR100238.
- ATP [cytosol] + L-Glutamine [periplasm] + H2O [cytosol] -> ADP [cytosol] + L-Glutamine [cytosol] + H+ [cytosol] + Phosphate [cytosol]. L-glutamine transport via ABC system (periplasm) (EC 3.6.3.21), encoded by k141_120_76 or k141_225_38. Rhea 29895, 29896; MetaNetX MNXR100258.
- 4-Aminobutanoate [cytosol] + L-Glutamate [periplasm] <-> 4-Aminobutanoate [periplasm] + L-Glutamate [cytosol]. 4-aminobutyrate/glutamate antiport (periplasm), encoded by k141_236_54. Rhea 28919, 28920; MetaNetX MNXR100276.
- ATP [cytosol] + L-Glutamate [periplasm] + H2O [cytosol] -> ADP [cytosol] + L-Glutamate [cytosol] + H+ [cytosol] + Phosphate [cytosol]. L-glutamate transport via ABC system (periplasm) (EC 3.6.3.21), encoded by k141_103_3 or k141_120_76 or k141_205_35 or k141_225_38. Rhea 29035, 29036; MetaNetX MNXR100299.
- D-Glyceraldehyde [periplasm] <-> D-Glyceraldehyde [cytosol]. Glyceraldehyde facilitated diffusion (periplasm), encoded by k141_292_1. MetaNetX MNXR100311.
- Glycerol [cytosol] <-> Glycerol [periplasm]. Glycerol transport via channel (periplasm), encoded by k141_292_1 (can also be spontaneous). Rhea 29675, 29676; MetaNetX MNXR100343.
- ATP [cytosol] + Reduced glutathione [cytosol] + H2O [cytosol] -> ADP [cytosol] + Reduced glutathione [periplasm] + H+ [cytosol] + Phosphate [cytosol]. Glutathione export via ABC system (cytoplasm to periplasm), encoded by k141_199_74 or k141_236_36 or k141_41_52. Rhea 29787, 29788; MetaNetX MNXR100447.
- Bicarbonate [periplasm] + Sodium [periplasm] -> Bicarbonate [cytosol] + Sodium [cytosol]. Bicarbonate transport (Na/HCO3 cotransport periplasme), encoded by k141_262_45. MetaNetX MNXR100485.
- H2O [periplasm] <-> H2O [cytosol]. H2O transport via diffusion (periplasm), encoded by k141_292_1 (can also be spontaneous). Rhea 29667, 29668; MetaNetX MNXR98641.
- Hydrogen [periplasm] <-> Hydrogen [cytosol]. Hydrogen transport diffusion (periplasm), spontaneous (no gene). MetaNetX MNXR100495.
- Mercury charged 2 [periplasm] -> Mercury charged 2 [cytosol]. Mercury  Hg2  transport via diffusion  periplasm to cytoplasm, no gene assigned.
- ATP [cytosol] + H2O [cytosol] + L-Histidine [periplasm] -> ADP [cytosol] + H+ [cytosol] + L-Histidine [cytosol] + Phosphate [cytosol]. L-histidine transport via ABC system (periplasm) (EC 3.6.3.21), encoded by k141_103_3 or k141_205_33 or k141_301_191. Rhea 29891, 29892; MetaNetX MNXR100644.
- ATP [cytosol] + H2O [cytosol] + L-Isoleucine [periplasm] -> ADP [cytosol] + H+ [cytosol] + L-Isoleucine [cytosol] + Phosphate [cytosol]. L-isoleucine transport via ABC system (periplasm), encoded by k141_103_3 or k141_122_113 or k141_205_33 or (k141_205_33 and k141_225_199) or (k141_205_33 and k141_282_33). Rhea 29819, 29820; MetaNetX MNXR100821.
- H+ [periplasm] + Indole [periplasm] -> H+ [cytosol] + Indole [cytosol]. Indole transport via proton symport, irreversible (periplasm), encoded by k141_199_119 or (k141_199_119 and k141_203_51). Rhea 29227, 29228; MetaNetX MNXR100835.
- L-alanine-D-glutamate [periplasm] + H+ [periplasm] -> L-alanine-D-glutamate [cytosol] + H+ [cytosol]. L-alanyl-D-glutamate transport in via proton symport (periplasm), encoded by k141_115_134. Rhea 35123, 35124; MetaNetX MNXR101004.
- L-alanine-L-glutamate [periplasm] + H+ [periplasm] -> L-alanine-L-glutamate [cytosol] + H+ [cytosol]. L-alanyl-L-glutamate transport in via proton symport (periplasm), encoded by k141_115_134. Rhea 35131, 35132; MetaNetX MNXR101006.
- L-Cysteate [periplasm] + ATP [cytosol] + H2O [cytosol] -> L-Cysteate [cytosol] + ADP [cytosol] + H+ [cytosol] + Phosphate [cytosol]. L-cysteate transport via ABC system (periplasm), encoded by k141_236_36. MetaNetX MNXR101033.
- ATP [cytosol] + H2O [cytosol] + L-Leucine [periplasm] -> ADP [cytosol] + H+ [cytosol] + L-Leucine [cytosol] + Phosphate [cytosol]. L-leucine transport via ABC system (periplasm), encoded by k141_103_3 or k141_122_113 or k141_205_33 or (k141_205_33 and k141_225_199) or (k141_205_33 and k141_282_33). Rhea 29807, 29808; MetaNetX MNXR101054.
- H+ [periplasm] + L-Lyxose [periplasm] -> H+ [cytosol] + L-Lyxose [cytosol]. L-Lyxose transport via proton symport (periplasm), encoded by k141_120_16. MetaNetX MNXR101271.
- ATP [cytosol] + H2O [cytosol] + Maltohexaose [periplasm] -> ADP [cytosol] + H+ [cytosol] + Maltohexaose [cytosol] + Phosphate [cytosol]. Maltohexaose transport via ABC system (periplasm), encoded by k141_138_3. MetaNetX MNXR101353.
- ATP [cytosol] + H2O [cytosol] + Maltose [periplasm] -> ADP [cytosol] + H+ [cytosol] + Maltose [cytosol] + Phosphate [cytosol]. Maltose transport via ABC system (periplasm) (EC 3.6.3.19), encoded by k141_138_3. Rhea 22132, 22133; MetaNetX MNXR101362.
- Maltose [periplasm] + Phosphoenolpyruvate [cytosol] -> Maltose 6'-phosphate [cytosol] + Pyruvate [cytosol]. Maltose transport via PEP:Pyr PTS (periplasm), encoded by k141_169_6. MetaNetX MNXR101363.
- 3 H+ [periplasm] + L-Malate [periplasm] -> 3 H+ [cytosol] + L-Malate [cytosol]. Malate transport via proton symport (3 H) (periplasm), encoded by k141_41_48. MetaNetX MNXR101371.
- D-Mannose [periplasm] + Phosphoenolpyruvate [cytosol] -> D-Mannose 6-phosphate [cytosol] + Pyruvate [cytosol]. D-mannose transport via PEP:Pyr PTS (periplasm), encoded by k141_169_6. MetaNetX MNXR101401.
- Methanol [periplasm] <-> Methanol [cytosol]. Methanol reversible transport via diffusion (periplasm), spontaneous (no gene). Rhea 34871, 34872; MetaNetX MNXR101464.
- H+ [periplasm] + 1-O-methyl-Beta-D-glucuronate [periplasm] -> H+ [cytosol] + 1-O-methyl-Beta-D-glucuronate [cytosol]. 1-O-methyl-Beta-D-glucuronate transport via proton symport (periplasm), encoded by k141_245_36.
- ATP [cytosol] + H2O [cytosol] + L-Methionine [periplasm] -> ADP [cytosol] + H+ [cytosol] + L-Methionine [cytosol] + Phosphate [cytosol]. L-methionine transport via ABC system (periplasm), encoded by k141_103_3 or k141_282_111 or k141_301_131. Rhea 29779, 29780; MetaNetX MNXR101489.
- ATP [cytosol] + H2O [cytosol] + Methanesulfonate [periplasm] -> ADP [cytosol] + H+ [cytosol] + Methanesulfonate [cytosol] + Phosphate [cytosol]. Methanesulfonate transport via ABC system (periplasm), encoded by k141_138_3 or k141_236_36 or k141_282_126. MetaNetX MNXR101741.
- M-Xylene [periplasm] <-> M-Xylene [cytosol]. Passive diffusion, no gene assigned. MetaNetX MNXR101794.
- Nitrogen [periplasm] <-> Nitrogen [cytosol]. Nitrogen exchange, diffusion (periplasm), no gene assigned. MetaNetX MNXR101799.
- H+ [periplasm] + Ammonium [cytosol] -> H+ [cytosol] + Ammonium [periplasm]. Ammonia transport out via proton antiport, encoded by k141_301_125.
- ATP [cytosol] + H2O [cytosol] + Nitrate [periplasm] -> ADP [cytosol] + H+ [cytosol] + Nitrate [cytosol] + Phosphate [cytosol]. Nitrate transport via ABC system (periplasm) (EC 3.6.3.26), encoded by k141_236_36. Rhea 13181, 13182; MetaNetX MNXR101991.
- ATP [cytosol] + H2O [cytosol] + Ornithine [periplasm] -> ADP [cytosol] + H+ [cytosol] + Ornithine [cytosol] + Phosphate [cytosol]. Ornithine transport via ABC system (periplasm) (EC 3.6.3.21), encoded by k141_199_41 or k141_301_191. Rhea 29883, 29884; MetaNetX MNXR102222.
- Formate [cytosol] + Oxalate [periplasm] <-> Formate [periplasm] + Oxalate [cytosol]. Oxalate:Formate antiporter (periplasm), no gene assigned. MetaNetX MNXR102242.
- ATP [cytosol] + H2O [cytosol] + 1,2-didodecanoyl-sn-glycerol 3-phosphate [cytosol] -> ADP [cytosol] + H+ [cytosol] + 1,2-didodecanoyl-sn-glycerol 3-phosphate [periplasm] + Phosphate [cytosol]. Phosphatidate transport via ABC system (n-C12:0, periplasm), encoded by k141_199_74. MetaNetX MNXR102304.